AGORA 1.03 Kurthia massiliensis JC30: Arginine and proline metabolism
Organism: Kurthia massiliensis JC30
30 reactions and 24 genes.

1. 1-Pyrroline-4-hydroxy-2-carboxylate aminohydrolase (decyclizing)
   1-Pyrroline-4-hydroxy-2-carboxylate + H2O + H+ ⇌ 2,5-Dioxopentanoate + Ammonium  (cytosol)
   Genes: g.23348.CDS.1806

2. 5-deoxyadenosine nuclosidase
   5-Deoxyadenosine + H2O → 5-deoxyribose + Adenine  (cytosol)

3. N-acetylornithine carbamoyltransferase
   N(2)-acetyl-L-ornithine + Carbamoyl phosphate → N-Acetyl-L-citrulline + phosphate  (cytosol)
   Genes: g.23348.CDS.191

4. acetylornithine transaminase, EC 2.6.1.11
   N(2)-acetyl-L-ornithine + 2-Oxoglutarate ⇌ 2-acetamido-5-oxopentanoate + L-glutamate(1-)  (cytosol)
   Genes: g.23348.CDS.1441

5. glutamate 5-kinase, EC 2.7.2.11
   ATP + L-glutamate(1-) → ADP + L-Glutamate 5-phosphate  (cytosol)
   Genes: g.23348.CDS.1553

6. Glutamate-5-semialdehyde dehydrogenase, reversible
   L-Glutamate 5-phosphate + H+ + NADPH ⇌ L-Glutamate 5-semialdehyde + NADP+ + phosphate  (cytosol)
   Genes: g.23348.CDS.1363

7. ornithine transacetylase, EC 2.3.1.35
   N(2)-acetyl-L-ornithine + L-glutamate(1-) ⇌ N-acetyl-L-glutamate(2-) + Ornithine  (cytosol)
   Genes: g.23348.CDS.1419

8. acetylglutamate kinase, EC 2.7.2.8
   N-acetyl-L-glutamate(2-) + ATP → N-acetyl-L-gamma-glutamyl phosphate(3-) + ADP  (cytosol)
   Genes: g.23348.CDS.1615 or g.23348.CDS.1615

9. putative succinylornthine synthesis (hypothetical reaction)
   Ornithine + Succinate → H2O + N2-Succinyl-L-ornithine  (cytosol)

10. N-succinyl-L-ornithine transcarbamylase
   Carbamoyl phosphate + N2-Succinyl-L-ornithine → phosphate + N-succinyl-L-citrulline  (cytosol)

11. N-succinyl-L-citrulline desuccinylase (spontaneous)
   H2O + N-succinyl-L-citrulline → L-citrulline + H+ + Succinate  (cytosol)

12. N-(omega)-Hydroxyarginine,NADPH:oxygen oxidoreductase (nitric-oxide-forming)
   NADPH + 2 N-(omega)-Hydroxyarginine + 2 O2 ⇌ 2 L-citrulline + 2 H2O + H+ + NADP+ + 2 Nitric oxide  (cytosol)
   Genes: g.23348.CDS.2996

13. ornithine transaminase, EC 2.6.1.13
   2-Oxoglutarate + Ornithine → L-Glutamate 5-semialdehyde + L-glutamate(1-)  (cytosol)
   Genes: g.23348.CDS.1234

14. Adenosylmethionine decarboxylase
   S-Adenosyl-L-methionine + H+ ⇌ S-Adenosylmethioninamine + CO2  (cytosol)
   Genes: g.23348.CDS.31

15. allophanate hydrolase, EC 3.5.1.54
   Allophanate + H2O + 3 H+ → 2 CO2 + 2 Ammonium  (cytosol)
   Genes: unknown gene and g.23348.CDS.2806

16. amidase, EC 3.5.1.4
   4-Guanidinobutanamide + H2O → 4-Guanidinobutanoate + Ammonium  (cytosol)
   Genes: g.23348.CDS.258

17. amidase, EC 3.5.1.11, 3.5.1.4
   H2O + 2-Phenylacetamide → Ammonium + phenylacetate  (cytosol)
   Genes: g.23348.CDS.258

18. amidase, EC 3.5.1.4
   Acetamide + H2O → acetate + Ammonium  (cytosol)
   Genes: g.23348.CDS.258

19. amidase, EC 3.5.1.4
   Acrylamide + H2O → acrylate + Ammonium  (cytosol)
   Genes: g.23348.CDS.258

20. arginine decarboxylase, EC 4.1.1.19
   L-argininium(1+) + H+ → agmatinium(2+) + CO2  (cytosol)
   Genes: g.23348.CDS.2906 or g.23348.CDS.812

21. agmatinase, EC 3.5.3.11
   agmatinium(2+) + H2O → Putrescine + Urea  (cytosol)
   Genes: g.23348.CDS.589

22. L-Erythro-4-Hydroxyglutamate:2-Oxoglutarate Aminotransferase, EC 2.6.1.23
   2-Oxoglutarate + erythro-4-hydroxy-L-glutamate(1-) → 4-hydroxy-2-oxoglutarate(2-) + L-glutamate(1-)  (cytosol)
   Genes: g.23348.CDS.1358 or g.23348.CDS.1518 or g.23348.CDS.1 or g.23348.CDS.59

23. gamma-glutamyl-gamma aminobutyric acid dehydrogenase, EC 1.2.1.-
   gamma-glutamyl-gamma-butyraldehyde + H2O + NADP+ ⇌ gamma-glutamyl-gamma aminobutyric acid + 2 H+ + NADPH  (cytosol)
   Genes: g.23348.CDS.268

24. Gamma-glutamyl-gamma aminobutyric acid dehydrogenase, NAD
   gamma-glutamyl-gamma-butyraldehyde + H2O + NAD+ ⇌ gamma-glutamyl-gamma aminobutyric acid + 2 H+ + NADH  (cytosol)
   Genes: g.23348.CDS.268

25. methylthioadenosine nucleosidase, EC 3.2.2.16, 3.2.2.9
   5-Methylthioadenosine + H2O → 5-Methylthio-D-ribose + Adenine  (cytosol)
   Genes: g.23348.CDS.993 and g.23348.CDS.993

26. Nitric Oxide Synthase (Intermediate Forming), EC 1.14.13.39
   L-argininium(1+) + H+ + NADPH + O2 → H2O + NADP+ + N-(omega)-Hydroxyarginine  (cytosol)
   Genes: g.23348.CDS.2996

27. L-ProlineNADP+ 5-oxidoreductase
   NADP+ + L-proline ⇌ 1-Pyrroline-5-carboxylate + 2 H+ + NADPH  (cytosol)
   Genes: g.23348.CDS.1257 or g.23348.CDS.264

28. L-ProlineNAD+ 5-Oxidoreductase, EC 1.5.1.2, 1.5.99.8
   NAD+ + L-proline → 1-Pyrroline-5-carboxylate + 2 H+ + NADH  (cytosol)
   Genes: g.23348.CDS.264 or g.23348.CDS.1257

29. Proline Dehydrogenase, EC 1.5.-.-, 1.5.99.8
   FAD + L-proline → 1-Pyrroline-5-carboxylate + FADH2 + H+  (cytosol)
   Genes: g.23348.CDS.1862

30. Proline dehydrogenase (trans-4-Hydroxy-L-proline)
   trans-4-hydroxy-L-proline + FAD ⇌ L-1-Pyrroline-3-hydroxy-5-carboxylate + FADH2 + H+  (cytosol)
   Genes: g.23348.CDS.1862

Genes: g.23348.CDS.1806, g.23348.CDS.1615, g.23348.CDS.191, g.23348.CDS.1441, g.23348.CDS.31, g.23348.CDS.589, g.23348.CDS.2806, g.23348.CDS.258, g.23348.CDS.2906, g.23348.CDS.812, g.23348.CDS.1358, g.23348.CDS.1518, g.23348.CDS.1, g.23348.CDS.59, g.23348.CDS.1363, g.23348.CDS.268, g.23348.CDS.1553, g.23348.CDS.993, g.23348.CDS.2996, g.23348.CDS.1234, g.23348.CDS.1419, g.23348.CDS.1257, g.23348.CDS.264, g.23348.CDS.1862